One subsystem of AGORA2 Escherichia coli MP021552 7, a genome-scale metabolic model of Escherichia coli MP021552 7, version 2.01: 9 reactions and 11 genes.

reaction | equation | compartment | EC | gene rule | PMID
Ferrochelatase, Cytosol | Fe2+ + Protoporphyrin -> 2 proton + Protoheme | cytosol | - | ECMP0215527_RS05700 | -
Heme O synthase | Farnesyl diphosphate + Water + Protoheme -> Heme O + Diphosphate | cytosol | 2.5.1.- | ECMP0215527_RS05460 | -
glutamate-1-semialdehyde aminotransferase | L-Glutamate 1-semialdehyde <-> 5-Amino-4-oxopentanoate | cytosol | 5.4.3.8 | ECMP0215527_RS03970 | -
Porphobilinogen Synthase | 2 5-Amino-4-oxopentanoate -> 2 Water + proton + Porphobilinogen | cytosol | 4.2.1.24 | ECMP0215527_RS04975 | -
Hydroxymethylbilane Synthase | Water + 4 Porphobilinogen -> Hydroxymethylbilane + 4 Ammonium | cytosol | 2.5.1.61, 4.3.1.8 | ECMP0215527_RS24715 | -
Uroporphyrinogen-Iii Synthase | Hydroxymethylbilane -> Water + Uroporphyrinogen III | cytosol | 4.2.1.75 | (ECMP0215527_RS24710 or WP_000026069.1) or (WP_001678065.1 or ECMP0215527_RS04795) | -
Uroporphyrinogen Decarboxylase (Uroporphyrinogen Iii) | 4 proton + Uroporphyrinogen III -> 4 Carbon dioxide + Coproporphyrinogen III | cytosol | 4.1.1.37 | ECMP0215527_RS25755 | -
Coproporphyrinogen Oxidase (O2 Required) | Coproporphyrinogen III + 2 proton + O2 -> 2 Carbon dioxide + 2 Water + Protoporphyrinogen IX | cytosol | 1.3.3.3 | ECMP0215527_RS17100 | -
uroporphyrinogen decarboxylase (uroporphyrinogen I) | UroporphyrinogenI + 4 proton -> 4 Carbon dioxide + Coproporphyrinogen I | cytosol | 4.1.1.37 | ECMP0215527_RS25755 | -

Genes: ECMP0215527_RS17100, ECMP0215527_RS05700, ECMP0215527_RS03970, ECMP0215527_RS05460, ECMP0215527_RS24715, ECMP0215527_RS04975, ECMP0215527_RS24710, WP_000026069.1, WP_001678065.1, ECMP0215527_RS04795, ECMP0215527_RS25755

Subsystem: Heme synthesis